One subsystem of universal_model_io (krotlkpt/D_glgC_FBA), a genome-scale metabolic model of an organism or community that the file does not name: 572 reactions (part 3 of 3).
The model file names no subsystems; reactions are grouped by the subsystem or pathway that their identifiers have in BiGG, VMH, KEGG or MetaCyc, so a group may be only a fragment of its pathway.

- Atorvastatin-acid [extracellular space] + Bicarbonate [cytosol] → Atorvastatin-acid [cytosol] + Bicarbonate [extracellular space]. Uptake of atorvastatin by enterocytes, no gene assigned.
- Atorvastatin-acid [cytosol] → Atorvastatin-acid [endoplasmic reticulum]. ATVACIDitr, no gene assigned.
- Atorvastatin-acid + UDP-D-glucuronate → Atorvastatin-acyl-glucuronide / G2 + UDP C9H11N2O12P2 in the endoplasmic reticulum. Glucuronidation of atorvastatin to atorvastatin acyl glucuronide (G2) in hepatocytes, no gene assigned.
- Atorvastatin-acyl-glucuronide / G2 → Atorvastatin-lactone + D-Glucuronate in the endoplasmic reticulum. Spontaneous conversion of glucuronide (G2) to lactone form of atorvastatin, no gene assigned.
- Atorvastatin-lactone + UDP-D-glucuronate → Atorvastatin-lactone-ether-glucuronide / G3 + H+ + UDP C9H11N2O12P2 in the endoplasmic reticulum. Glucuronidation of atorvastatin lactone to atorvastain lactone ether glucuronide (G3) in hepatocytes, no gene assigned.
- Atorvastatin-lactone-ether-glucuronide / G3 + H2O → Atorvastatin-lactone + D-Glucuronate in the endoplasmic reticulum. Spontaneous conversion of atorvastain lactone ether glucuronide (G3) to atorvastatin-lactone in hepatocytes, no gene assigned.
- Atorvastatin-lactone + H+ + NADPH + O2 → 2-hydroxy-atorvastatin-lactone / ortho-hydroxy-atorvastatin lactone + H2O + NADP+ in the endoplasmic reticulum. Oxidation of atorvastatin lactone to 2-hydroxy-atorvastatin-lactone in hepatocytes, no gene assigned.
- 2-hydroxy-atorvastatin-lactone / ortho-hydroxy-atorvastatin lactone + UDP-D-glucuronate → 2-hydroxy-atorvastatin-lactone-glucuronide + H+ + UDP C9H11N2O12P2 in the endoplasmic reticulum. Glucuronidation of 2-hydroxy-atorvastatin-lactone in hepatocytes, no gene assigned.
- 2-hydroxy-atorvastatin-lactone-glucuronide [endoplasmic reticulum] → 2-hydroxy-atorvastatin-lactone-glucuronide [cytosol]. 2HATVLACGLUCitr, no gene assigned.
- 2-hydroxy-atorvastatin-lactone-glucuronide [cytosol] + ATP C10H12N5O13P3 [cytosol] + H2O [cytosol] → 2-hydroxy-atorvastatin-lactone-glucuronide [extracellular space] + ADP C10H12N5O10P2 [cytosol] + H+ [cytosol] + Phosphate [cytosol]. Efflux of 2-hydroxy-atorvastatin-lactone-glucuronide into bile, no gene assigned.
- Atorvastatin-acid + 2 UDP-D-glucuronate → Atorvastatin-ether-glucuronide -G1 + 2 H+ + 2 UDP C9H11N2O12P2 in the endoplasmic reticulum. Glucuronidation of atorvastatin to atorvastatin ether glucuronide (G1) in hepatocytes, no gene assigned.
- Atorvastatin-ether-glucuronide -G1 + 2 H2O → Atorvastatin-acid + 2 D-Glucuronate in the endoplasmic reticulum. Spontaneous conversion of atorvastatin ether glucuronide (G1) to atorvastatin-acid, no gene assigned.
- ATP C10H12N5O13P3 [cytosol] + Atorvastatin-acid [cytosol] + H2O [cytosol] → ADP C10H12N5O10P2 [cytosol] + Atorvastatin-acid [extracellular space] + H+ [cytosol] + Phosphate [cytosol]. Efflux of atorvastatin acid by P-gp from the enterocytes into lumen, no gene assigned.
- Atorvastatin-acid [extracellular space] → Atorvastatin-acid [cytosol]. Passive diffusion of atorvastatin into enterocytes, no gene assigned.
- ATP C10H12N5O13P3 + Atorvastatin-acid → AMP C10H12N5O7P + Atorvastatin-lactone + Diphosphate in the cytosol. Lactonization of atorvastatin in hepatocytes, no gene assigned.
- Atorvastatin-lactone + H2O → Atorvastatin-acid + H+ in the cytosol. Conversion of lactone to acid form of atorvastatin in hepatocytes, no gene assigned.
- ATP C10H12N5O13P3 [cytosol] + Atorvastatin-lactone [cytosol] + H2O [cytosol] → ADP C10H12N5O10P2 [cytosol] + Atorvastatin-lactone [extracellular space] + H+ [cytosol] + Phosphate [cytosol]. Efflux of atorvastatin lactone by P-gp from the enterocytes into lumen, no gene assigned.
- Atorvastatin-lactone [extracellular space] + Bicarbonate [cytosol] → Atorvastatin-lactone [cytosol] + Bicarbonate [extracellular space]. Uptake of atorvastatin-lactone into hepatocytes, no gene assigned.
- Atorvastatin-lactone [cytosol] → Atorvastatin-lactone [endoplasmic reticulum]. ATVLACitr, no gene assigned.
- Atorvastatin-lactone [extracellular space] → Atorvastatin-lactone [cytosol]. Passive diffusion of atorvastatin lactone into hepatocytes, no gene assigned.
- Atorvastatin-acid [extracellular space] + H+ [extracellular space] → Atorvastatin-acid [cytosol] + H+ [cytosol]. Uptake of atorvastatin by enterocytes by MCT1, no gene assigned.
- AM1 (cyclosporine) [cytosol] + ATP C10H12N5O13P3 [cytosol] + H2O [cytosol] → ADP C10H12N5O10P2 [cytosol] + AM1 (cyclosporine) [extracellular space] + H+ [cytosol] + Phosphate [cytosol]. Efflux of AM1-cyclosporine into bile, no gene assigned.
- Methyl-hydroxy-gliclazide + O2 → Carboxy-gliclazide + H2O + H+ in the endoplasmic reticulum. Oxidation of methyl-hydroxy-gliclazide to carboxy-gliclazide in hepatocytes, no gene assigned.
- Carboxy-gliclazide [endoplasmic reticulum] → Carboxy-gliclazide [cytosol]. CRGLZitr, no gene assigned.
- Carboxy-gliclazide [cytosol] → Carboxy-gliclazide [extracellular space]. Excretion of carboxy-gliclazide into hepatic vein, no gene assigned.
- ATP C10H12N5O13P3 [cytosol] + Carboxy-gliclazide [cytosol] + H2O [cytosol] → ADP C10H12N5O10P2 [cytosol] + Carboxy-gliclazide [extracellular space] + H+ [cytosol] + Phosphate [cytosol]. Excretion of carboxy-gliclazide into bile, no gene assigned.
- ATP C10H12N5O13P3 [cytosol] + Cerivastatin [extracellular space] + H2O [cytosol] → ADP C10H12N5O10P2 [cytosol] + Cerivastatin [cytosol] + H+ [cytosol] + Phosphate [cytosol]. Cerivastatin uptake by hepatocytes by active transport, no gene assigned.
- ATP C10H12N5O13P3 [cytosol] + Cerivastatin [cytosol] + H2O [cytosol] → ADP C10H12N5O10P2 [cytosol] + Cerivastatin [extracellular space] + H+ [cytosol] + Phosphate [cytosol]. Efflux of cerivastatin by P-gp or BCRP from the enterocytes into lumen, no gene assigned.
- Cerivastatin [extracellular space] + Bicarbonate [cytosol] → Cerivastatin [cytosol] + Bicarbonate [extracellular space]. Cerivastatin uptake by hepatocytes, no gene assigned.
- Cerivastatin [cytosol] → Cerivastatin [endoplasmic reticulum]. CRVSitr, no gene assigned.
- Cerivastatin + H+ + NADPH + O2 → Cerivastatin-M23 + H2O + NADP+ in the endoplasmic reticulum. Hydroxylation of cerivastatin to M23 in hepatocytes, no gene assigned.
- Cerivastatin-M23 + UDP-D-glucuronate → Cerivastatin-M23-glucuronide + H+ + UDP C9H11N2O12P2 in the endoplasmic reticulum. Glucuronidation of cerivastatin-M23, no gene assigned.
- Cerivastatin-M23-glucuronide + H2O → Cerivastatin-M23 + D-Glucuronate in the endoplasmic reticulum. Beta-glucuronidase of cerivastatin-M23-glucuronide to M23 form, no gene assigned.
- Cerivastatin [extracellular space] → Cerivastatin [cytosol]. Cerivastatin uptake by enterocytes, no gene assigned.
- ATP C10H12N5O13P3 [cytosol] + Cyclosporine [cytosol] + H2O [cytosol] → ADP C10H12N5O10P2 [cytosol] + Cyclosporine [extracellular space] + H+ [cytosol] + Phosphate [cytosol]. Efflux of cyclosporine by P-gp from the enterocytes into lumen, no gene assigned.
- Cyclosporine [extracellular space] → Cyclosporine [cytosol]. Uptake of cyclosporine by the enterocytes, no gene assigned.
- Cyclosporine [cytosol] → Cyclosporine [endoplasmic reticulum]. CSAitr, no gene assigned.
- Cyclosporine + H+ + NADPH + O2 → AM1c (cyclosporine) + H2O + NADP+ in the endoplasmic reticulum. Oxidation of cyclosporine to AM1c in hepatocytes, no gene assigned.
- AM1c (cyclosporine) + O2 → AM1Ac (cyclosporine) + H2O + H+ in the endoplasmic reticulum. Oxidation of AM1c to AM1Ac in hepatocytes (alternative mechanism), no gene assigned.
- AM1c (cyclosporine) [endoplasmic reticulum] → AM1c (cyclosporine) [cytosol]. AM1CCSitr, no gene assigned.
- AM1c (cyclosporine) [cytosol] + ATP C10H12N5O13P3 [cytosol] + H2O [cytosol] → ADP C10H12N5O10P2 [cytosol] + AM1c (cyclosporine) [extracellular space] + H+ [cytosol] + Phosphate [cytosol]. Efflux of AM1c-cyclosporine into bile, no gene assigned.
- Cyclosporine + H+ + NADPH + O2 → AM1 (cyclosporine) + H2O + NADP+ in the endoplasmic reticulum. Oxidation of cyclosporine to AM1 in hepatocytes, no gene assigned.
- AM1 (cyclosporine) + H+ + NADPH + O2 → AM19 (cyclosporine) + H2O + NADP+ in the endoplasmic reticulum. Alternative pathway for formation of AM19 from AM1 in hepatocytes, no gene assigned.
- AM1 (cyclosporine) [endoplasmic reticulum] → AM1 (cyclosporine) [cytosol]. AM1CSAitr, no gene assigned.
- AM1 (cyclosporine) + NADP+ → AM1AL (cyclosporine) + H+ + NADPH in the cytosol. Formation of AM1AL-cyclosporine in hepatocytes, no gene assigned.
- AM1AL (cyclosporine) [cytosol] + ATP C10H12N5O13P3 [cytosol] + H2O [cytosol] → ADP C10H12N5O10P2 [cytosol] + AM1AL (cyclosporine) [extracellular space] + H+ [cytosol] + Phosphate [cytosol]. Efflux of AM1AL-cyclosporine into bile, no gene assigned.
- AM1AL (cyclosporine) [cytosol] → AM1AL (cyclosporine) [extracellular space]. Efflux of AM1AL (cyclosporine) into portal blood, no gene assigned.
- AM1AL (cyclosporine) [cytosol] → AM1AL (cyclosporine) [endoplasmic reticulum]. AM1ALCSitr, no gene assigned.
- AM1AL (cyclosporine) + NADPH + O2 → AM1A (cyclosporine) + H2O + NADP+ in the endoplasmic reticulum. Formation of AM1A-cyclosporine in hepatocytes, no gene assigned.
- AM1A (cyclosporine) [endoplasmic reticulum] → AM1A (cyclosporine) [cytosol]. AM1ACSitr, no gene assigned.
- CoA + Fluvastatin + H2O + NAD+ → Acetyl-CoA + Deoxy-fluvastatin-dinor + Hydrogen peroxide + H+ + NADH in the peroxisome. Formation of deoxy-fluvastatin-dinor, no gene assigned.
- ATP C10H12N5O13P3 [cytosol] + Dehydro-gliclazide [cytosol] + H2O [cytosol] → ADP C10H12N5O10P2 [cytosol] + Dehydro-gliclazide [extracellular space] + H+ [cytosol] + Phosphate [cytosol]. Excretion of dehydro-gliclazide into bile, no gene assigned.
- Gliclazide + NADP+ → Dehydro-gliclazide + H+ + NADPH in the cytosol. Dehydrogenation of gliclazide to dehydro-gliclazide in hepatocytes, no gene assigned.
- Dehydro-gliclazide [cytosol] → Dehydro-gliclazide [extracellular space]. Excretion of dehydro-gliclazide into hepatic vein, no gene assigned.
- Fluvastatin + UDP-D-glucuronate → Fluvstatin-glucuronide + H+ + UDP C9H11N2O12P2 in the endoplasmic reticulum. Glucuronidation of fluvastatin, no gene assigned.
- Fluvstatin-glucuronide → D-Glucuronate + Trans-lactone-fluvastatin in the endoplasmic reticulum. Spontaneous conversion of glucuronide to trans-lactone-fluvastatin in hepatocytes, no gene assigned.
- H2O + Trans-lactone-fluvastatin → Fluvastatin in the endoplasmic reticulum. Hydrolysis of lactone to fluvastatin in hepatocytes, no gene assigned.
- Fluvastatin + H+ + NADPH + O2 → 6-hydroxy-fluvastatin + H2O + NADP+ in the endoplasmic reticulum. Oxidation of fluvastatin to 6-hydroxy-fluvastatin in hepatocytes, no gene assigned.
- Trans-lactone-fluvastatin [endoplasmic reticulum] → Trans-lactone-fluvastatin [cytosol]. TLACFVSitr, no gene assigned.
- Trans-lactone-fluvastatin [cytosol] → Trans-lactone-fluvastatin [extracellular space]. Exit of trans-lactone-fluvastatin into hepatic vein for excretion in urine, no gene assigned.
- ATP C10H12N5O13P3 [cytosol] + Fluvastatin [cytosol] + H2O [cytosol] → ADP C10H12N5O10P2 [cytosol] + Fluvastatin [extracellular space] + H+ [cytosol] + Phosphate [cytosol]. Efflux of fluvastatin into bile for excretion into faeces, no gene assigned.
- Fluvastatin [extracellular space] + Bicarbonate [cytosol] → Fluvastatin [cytosol] + Bicarbonate [extracellular space]. Uptake of fluvastatin by enterocytes, no gene assigned.
- ATP C10H12N5O13P3 + CoA + Fluvastatin → AMP C10H12N5O7P + Fluvastatin-CoA form + Diphosphate in the cytosol. FVSCOAhc, no gene assigned.
- Fluvastatin-CoA form [cytosol] → Fluvastatin-CoA form [peroxisome]. FVSCOAitx, no gene assigned.
- 4 CoA + Fluvastatin-CoA form + 4 NAD+ + NADPH + 2 O2 → 4 Acetyl-CoA + 2 Hydrogen peroxide + 2 H2O + 4 H+ + 4 NADH + NADP+ + Des-isoproylpropionic-acid-fluvastatin-CoA in the peroxisome. Beta oxidation (4 cycles) & CYP oxidation of fluvastatin-CoA to des-isoproylpropionic-acid-fluvastatin-CoA in hepatocytes, no gene assigned.
- Des-isoproylpropionic-acid-fluvastatin-CoA [peroxisome] → Des-isoproylpropionic-acid-fluvastatin-CoA [cytosol]. PROFVSCOAitx, no gene assigned.
- Fluvastatin [cytosol] → Fluvastatin [extracellular space]. Efflux of fluvastatin from enterocytes into portal blood, no gene assigned.
- Fluvastatin → Threo-isomer of fluvastain in the cytosol. Threo isomer formation of fluvastatin, no gene assigned.
- Threo-isomer of fluvastain [cytosol] → Threo-isomer of fluvastain [extracellular space]. Exit of threo-isomer of fluvastain into hepatic vein for excretion in urine, no gene assigned.
- Fluvastatin [cytosol] → Fluvastatin [peroxisome]. FVSitx, no gene assigned.
- Fluvastatin [cytosol] → Fluvastatin [endoplasmic reticulum]. FVSitr, no gene assigned.
- Gliclazide [extracellular space] → Gliclazide [cytosol]. Uptake of gliclazide into enterocytes, no gene assigned.
- ATP C10H12N5O13P3 [cytosol] + Gliclazide [cytosol] + H2O [cytosol] → ADP C10H12N5O10P2 [cytosol] + Gliclazide [extracellular space] + H+ [cytosol] + Phosphate [cytosol]. Excretion of gliclazide into bile, no gene assigned.
- Gliclazide [cytosol] → Gliclazide [endoplasmic reticulum]. GLZitr, no gene assigned.
- Gliclazide + H+ + NADPH + O2 → H2O + Methyl-hydroxy-gliclazide + NADP+ in the endoplasmic reticulum. Oxidation of gliclazide to methyl-hydroxy-gliclazide in hepatocytes, no gene assigned.
- Methyl-hydroxy-gliclazide [endoplasmic reticulum] → Methyl-hydroxy-gliclazide [cytosol]. MHGLZitr, no gene assigned.
- ATP C10H12N5O13P3 [cytosol] + H2O [cytosol] + Methyl-hydroxy-gliclazide [cytosol] → ADP C10H12N5O10P2 [cytosol] + H+ [cytosol] + Methyl-hydroxy-gliclazide [extracellular space] + Phosphate [cytosol]. Excretion of Methyl-hydroxy-gliclazide into bile, no gene assigned.
- Methyl-hydroxy-gliclazide [cytosol] → Methyl-hydroxy-gliclazide [extracellular space]. Excretion of Methyl-hydroxy-gliclazide into hepatic vein, no gene assigned.
- Gliclazide + H+ + NADPH + O2 → 4-beta-OH-gliclazide + H2O + NADP+ in the endoplasmic reticulum. Oxidation of gliclazide to 4-beta-OH-gliclazide in hepatocytes, no gene assigned.
- 4-beta-OH-gliclazide [endoplasmic reticulum] → 4-beta-OH-gliclazide [cytosol]. 4BHGLZitr, no gene assigned.
- Gliclazide + H+ + NADPH + O2 → 6-beta-OH-gliclazide + H2O + NADP+ in the endoplasmic reticulum. Oxidation of gliclazide to 6-beta-OH-gliclazide in hepatocytes, no gene assigned.
- 6-beta-OH-gliclazide + UDP-D-glucuronate → 6-beta-OH-gliclazide-glucuronide + H+ + UDP C9H11N2O12P2 in the endoplasmic reticulum. Glucuronidation of 6-beta-OH-gliclazide-glucuronide in hepatocytes, no gene assigned.
- 6-beta-OH-gliclazide-glucuronide [endoplasmic reticulum] → 6-beta-OH-gliclazide-glucuronide [cytosol]. 6BHGLZGLCitr, no gene assigned.
- 6-beta-OH-gliclazide-glucuronide [cytosol] → 6-beta-OH-gliclazide-glucuronide [extracellular space]. Excretion of 6-beta-OH-gliclazide-glucuronide into hepatic vein, no gene assigned.
- 6-beta-OH-gliclazide [endoplasmic reticulum] → 6-beta-OH-gliclazide [cytosol]. 6BHGLZitr, no gene assigned.
- 6-beta-OH-gliclazide [cytosol] → 6-beta-OH-gliclazide [extracellular space]. Excretion of 6-beta-OH-gliclazide into hepatic vein, no gene assigned.
- Gliclazide + H+ + NADPH + O2 → 7-alpha-OH-gliclazide + H2O + NADP+ in the endoplasmic reticulum. Oxidation of gliclazide to 7-alpha-OH-gliclazide in hepatocytes, no gene assigned.
- 7-alpha-OH-gliclazide [endoplasmic reticulum] → 7-alpha-OH-gliclazide [cytosol]. 7AHGLZitr, no gene assigned.
- 7-alpha-OH-gliclazide [cytosol] → 7-alpha-OH-gliclazide [extracellular space]. Excretion of 7-alpha-OH-gliclazide into hepatic vein, no gene assigned.
- Gliclazide + H+ + NADPH + O2 → 7-beta-OH-gliclazide + H2O + NADP+ in the endoplasmic reticulum. Oxidation of gliclazide to 7-beta-OH-gliclazide in hepatocytes, no gene assigned.
- 7-beta-OH-gliclazide + UDP-D-glucuronate → 7-beta-OH-gliclazide-glucuronide + H+ + UDP C9H11N2O12P2 in the endoplasmic reticulum. Glucuronidation of 7-beta-OH-gliclazide-glucuronide in hepatocytes, no gene assigned.
- 7-beta-OH-gliclazide-glucuronide [endoplasmic reticulum] → 7-beta-OH-gliclazide-glucuronide [cytosol]. 7BHGLZGLCitr, no gene assigned.
- 7-beta-OH-gliclazide-glucuronide [cytosol] + ATP C10H12N5O13P3 [cytosol] + H2O [cytosol] → 7-beta-OH-gliclazide-glucuronide [extracellular space] + ADP C10H12N5O10P2 [cytosol] + H+ [cytosol] + Phosphate [cytosol]. Excretion of 7-beta-OH-gliclazide-glucuronide into bile, no gene assigned.
- 7-beta-OH-gliclazide [endoplasmic reticulum] → 7-beta-OH-gliclazide [cytosol]. 7BHGLZitr, no gene assigned.
- 7-beta-OH-gliclazide [cytosol] + ATP C10H12N5O13P3 [cytosol] + H2O [cytosol] → 7-beta-OH-gliclazide [extracellular space] + ADP C10H12N5O10P2 [cytosol] + H+ [cytosol] + Phosphate [cytosol]. Excretion of 7-beta-OH-gliclazide into bile, no gene assigned.
- 7-beta-OH-gliclazide [cytosol] → 7-beta-OH-gliclazide [extracellular space]. Excretion of 7-beta-OH-gliclazide into hepatic vein, no gene assigned.
- Chloride [cytosol] + Losartan-E3174/ losartan-M6 [extracellular space] → Chloride [extracellular space] + Losartan-E3174/ losartan-M6 [cytosol]. Uptake of Losartan-E3174 into hepatocytes, no gene assigned.
- Chloride [extracellular space] + Torasemide-M5 [cytosol] → Chloride [cytosol] + Torasemide-M5 [extracellular space]. Efflux of Torasemide-M5 into hepatic vein, no gene assigned.
- Chloride [cytosol] + Losartan-N2-glucuronide / Losartan-M7 [extracellular space] → Chloride [extracellular space] + Losartan-N2-glucuronide / Losartan-M7 [cytosol]. Uptake of Losartan-N2-glucuronide / Losartan-M7 into hepatocytes, no gene assigned.
- Chloride [extracellular space] + Torasemide [cytosol] → Chloride [cytosol] + Torasemide [extracellular space]. Efflux of Torasemide into hepatic vein, no gene assigned.
- Chloride [cytosol] + Losartan [extracellular space] → Chloride [extracellular space] + Losartan [cytosol]. Uptake of losartan via antiport into enterocytes, no gene assigned.
- Chloride [extracellular space] + Torasemide-M1 [cytosol] → Chloride [cytosol] + Torasemide-M1 [extracellular space]. Efflux of Torasemide-M1 into hepatic vein, no gene assigned.
- Chloride [extracellular space] + Torasemide-M3 [cytosol] → Chloride [cytosol] + Torasemide-M3 [extracellular space]. Efflux of Torasemide-M3 into hepatic vein, no gene assigned.
- ATP C10H12N5O13P3 [cytosol] + H2O [cytosol] + Losartan [cytosol] → ADP C10H12N5O10P2 [cytosol] + H+ [cytosol] + Losartan [extracellular space] + Phosphate [cytosol]. Efflux of losartan by P-gp from the enterocytes into lumen, no gene assigned.
- Losartan [extracellular space] → Losartan [cytosol]. Uptake of losartan via diffusion into enterocytes, no gene assigned.
- Losartan [cytosol] → Losartan [endoplasmic reticulum]. LSTNitr, no gene assigned.
- H+ + Losartan + NADPH + O2 → H2O + Losartan-M5 + NADP+ in the endoplasmic reticulum. Oxidation of losartan to Losartan-M5 in hepatocytes, no gene assigned.
- Losartan + UDP-D-glucuronate → Losartan-N2-glucuronide / Losartan-M7 + UDP C9H11N2O12P2 in the endoplasmic reticulum. Glucuronidation of losartan to losartan-M7/Losartan-N2-glucuronide in hepatocytes, no gene assigned.
- Losartan-N2-glucuronide / Losartan-M7 [endoplasmic reticulum] → Losartan-N2-glucuronide / Losartan-M7 [cytosol]. LSTNM7itr, no gene assigned.
- Losartan + O2 → H2O + H+ + Losartan-E3174/ losartan-M6 in the endoplasmic reticulum. Oxidation of losartan to active metabolite EXP3174 (M6) in hepatocytes, no gene assigned.
- Losartan-E3174/ losartan-M6 + UDP-D-glucuronate → Losartan-M4 (glucuronide derivative) + UDP C9H11N2O12P2 in the endoplasmic reticulum. Glucuronidation of losartan-M6 to losartan-M4 in hepatocytes, no gene assigned.
- Losartan-E3174/ losartan-M6 [endoplasmic reticulum] → Losartan-E3174/ losartan-M6 [cytosol]. LST4EXPitr, no gene assigned.
- Losartan + UDP-D-glucuronate → Losartan-N1-glucuronide + UDP C9H11N2O12P2 in the endoplasmic reticulum. Formation of losartan-N1-glucuronide in hepatocytes, no gene assigned.
- H+ + Losartan + NADPH + O2 → H2O + Losartan-M1 + NADP+ in the endoplasmic reticulum. Oxidation of losartan to Losartan-M1 in hepatocytes, no gene assigned.
- H+ + Losartan + NADPH + O2 → H2O + Losartan-M2 + NADP+ in the endoplasmic reticulum. Oxidation of losartan to Losartan-M2 in hepatocytes, no gene assigned.
- Torasemide [extracellular space] → Torasemide [cytosol]. Uptake of torasemide into enterocytes via diffusion, no gene assigned.
- Torasemide [cytosol] → Torasemide [endoplasmic reticulum]. TMDitr, no gene assigned.
- H+ + NADPH + O2 + Torasemide → H2O + NADP+ + Torasemide-M3 in the endoplasmic reticulum. Hydroxylation of torasemide to torasemide-M3 in hepatocytes, no gene assigned.
- H+ + NADPH + O2 + Torasemide → H2O + NADP+ + Torasemide-M1 in the endoplasmic reticulum. Tolyl methylhydroxylation of torasemide in hepatocytes, no gene assigned.
- O2 + Torasemide-M1 → H2O + H+ + Torasemide-M5 in the endoplasmic reticulum. Oxidation of torasemide-M1 to M5 in hepatocytes, no gene assigned.
- Torasemide-M1 [endoplasmic reticulum] → Torasemide-M1 [cytosol]. TMDM1itr, no gene assigned.
- Bicarbonate [cytosol] + Torasemide [extracellular space] → Bicarbonate [extracellular space] + Torasemide [cytosol]. Uptake of torasemide into enterocytes via antiport, no gene assigned.
- 2-Oxoglutarate [cytosol] + Sodium [extracellular space] + Torasemide [extracellular space] → 2-Oxoglutarate [extracellular space] + Sodium [cytosol] + Torasemide [cytosol]. Uptake of torasemide into hepatocytes via OAT1, no gene assigned.
- ATP C10H12N5O13P3 + Lovastatin-hydroxyacid form → AMP C10H12N5O7P + Lovastatin lactone form + Diphosphate in the cytosol. Reconversion of open acid form to lactone form of lovastatin, no gene assigned.
- H2O + Lovastatin lactone form → H+ + Lovastatin-hydroxyacid form in the cytosol. Conversion of pro-durg lovastatin to active hydroxyacid form in hepatocytes, no gene assigned.
- ATP C10H12N5O13P3 [cytosol] + H2O [cytosol] + Lovastatin-hydroxyacid form [cytosol] → ADP C10H12N5O10P2 [cytosol] + H+ [cytosol] + Lovastatin-hydroxyacid form [extracellular space] + Phosphate [cytosol]. Efflux of lovastatin acid by P-gp from the enterocytes into lumen, no gene assigned.
- Lovastatin-hydroxyacid form [cytosol] → Lovastatin-hydroxyacid form [endoplasmic reticulum]. LVSTACIDitr, no gene assigned.
- H+ + Lovastatin-hydroxyacid form + NADPH + O2 → 6'-beta-hydroxy-lovastatin-acid form + H2O + NADP+ in the endoplasmic reticulum. Hydroxylation of lovastatin-hydroxyacid form to 6-beta-hydroxy-lovastatin-acid form, no gene assigned.
- 6'-beta-hydroxy-lovastatin-acid form [endoplasmic reticulum] → 6'-beta-hydroxy-lovastatin-acid form [cytosol]. 6HLVSTACIDitr, no gene assigned.
- H+ + Lovastatin-hydroxyacid form + NADPH + O2 → 6'-exomethylene-lovastatin-acid form + 2 H2O + NADP+ in the endoplasmic reticulum. Hydroxylation of lovastatin-hydroxyacid form to 6-beta-hydroxy-lovastatin-acid form, no gene assigned.
- 6'-exomethylene-lovastatin-acid form [endoplasmic reticulum] → 6'-exomethylene-lovastatin-acid form [cytosol]. 6MELVACIDitr, no gene assigned.
- ATP C10H12N5O13P3 [cytosol] + H2O [cytosol] + Lovastatin lactone form [cytosol] → ADP C10H12N5O10P2 [cytosol] + H+ [cytosol] + Lovastatin lactone form [extracellular space] + Phosphate [cytosol]. Efflux of lovastatin lactone by P-gp from the enterocytes into lumen, no gene assigned.
- Lovastatin lactone form [extracellular space] → Lovastatin lactone form [cytosol]. Uptake of lovastatin by enterocytes, no gene assigned.
- Lovastatin lactone form [cytosol] → Lovastatin lactone form [endoplasmic reticulum]. LVSTitr, no gene assigned.
- H+ + Lovastatin lactone form + NADPH + O2 → 3''-hydroxy-lovastatin lactone form + H2O + NADP+ in the endoplasmic reticulum. Oxidation of lovastatin to 3-hydroxy-lovastatin in hepatocytes, no gene assigned.
- 3''-hydroxy-lovastatin lactone form [endoplasmic reticulum] → 3''-hydroxy-lovastatin lactone form [cytosol]. 3HLVSTitr, no gene assigned.
- H+ + Lovastatin lactone form + NADPH + O2 → 6'-beta-hydroxy-lovastatin lactone form + H2O + NADP+ in the endoplasmic reticulum. Oxidation of lovastatin to 6-beta-hydroxy-lovastatin in hepatocytes, no gene assigned.
- 6'-beta-hydroxy-lovastatin lactone form [endoplasmic reticulum] → 6'-beta-hydroxy-lovastatin lactone form [cytosol]. 6HLVSTitr, no gene assigned.
- H+ + Lovastatin lactone form + NADPH + O2 → 6'-exomethylene-lovastatin lactone form + 2 H2O + NADP+ in the endoplasmic reticulum. Oxidation of lovastatin to 6-exomethylene-lovastatin in hepatocytes, no gene assigned.
- 6'-exomethylene-lovastatin lactone form [endoplasmic reticulum] → 6'-exomethylene-lovastatin lactone form [cytosol]. 6MELVSTitr, no gene assigned.
- Midazolam-glucuronide [cytosol] → Midazolam-glucuronide [extracellular space]. Efflux of midazolam-glucuronide into hepatic vein, no gene assigned.
- ATP C10H12N5O13P3 [cytosol] + H2O [cytosol] + Pitavastatin [cytosol] → ADP C10H12N5O10P2 [cytosol] + H+ [cytosol] + Phosphate [cytosol] + Pitavastatin [extracellular space]. Efflux of pitavastatin by BCRP from the enterocytes into lumen, no gene assigned.
- Bicarbonate [cytosol] + Pitavastatin [extracellular space] → Bicarbonate [extracellular space] + Pitavastatin [cytosol]. Uptake of pitavastatin by enterocytes, no gene assigned.
- Pitavastatin [cytosol] → Pitavastatin [extracellular space]. Efflux of pitavastatin from enterocytes into portal blood, no gene assigned.
- Pitavastatin [cytosol] → Pitavastatin [endoplasmic reticulum]. PTVSTitr, no gene assigned.
- O2 + Pitavastatin → 2 H2O + Pitavastatin-M3 in the endoplasmic reticulum. Oxidation of pitavastatin to pitavastatin-M3 in hepatocytes, no gene assigned.
- Pitavastatin + 2 UDP-D-glucuronate → Pitavastatin-glucuronide + 2 UDP C9H11N2O12P2 in the endoplasmic reticulum. Glucuronidation of pitavastatin in hepatocytes, no gene assigned.
- Pitavastatin-glucuronide → 2 D-Glucuronate + Pitavastatin-lactone in the endoplasmic reticulum. Spontaneous conversion of glucuronide to lactone form of pitavastatin in hepatocytes, no gene assigned.
- 2 H2O + Pitavastatin-lactone → 2 H+ + Pitavastatin in the endoplasmic reticulum. Hydrolysis of latone to free acid form of pitavastatin in hepatocytes, no gene assigned.
- H+ + NADPH + 2 O2 + Pitavastatin → Hydrogen peroxide + NADP+ + Pitavastatin-M13 in the endoplasmic reticulum. Oxidation of pitavastatin to pitavastatin-M13 in hepatocytes, no gene assigned.
- Pitavastatin-M13 [endoplasmic reticulum] → Pitavastatin-M13 [cytosol]. PTVSTM13itr, no gene assigned.
- Pitavastatin-M13 [cytosol] → Pitavastatin-M13 [extracellular space]. PTVSTM13te, no gene assigned.
- Pitavastatin-lactone [endoplasmic reticulum] → Pitavastatin-lactone [cytosol]. PTVSTLACitr, no gene assigned.
- Pitavastatin-lactone [cytosol] → Pitavastatin-lactone [extracellular space]. Exit of pravastatin-lactone into hepatic vein, no gene assigned.
- ATP C10H12N5O13P3 [cytosol] + H2O [cytosol] + Pravastatin [cytosol] → ADP C10H12N5O10P2 [cytosol] + H+ [cytosol] + Phosphate [cytosol] + Pravastatin [extracellular space]. Pravastatin efflux into lumen for excretion into feces, no gene assigned.
- Bicarbonate [cytosol] + Pravastatin [extracellular space] → Bicarbonate [extracellular space] + Pravastatin [cytosol]. Uptake of pravastatin by enterocytes, no gene assigned.
- Pravastatin [cytosol] → Pravastatin [endoplasmic reticulum]. PVSitr, no gene assigned.
- Pravastatin + UDP-D-glucuronate → H+ + Pravastatin glucuronide + UDP C9H11N2O12P2 in the endoplasmic reticulum. Glucuronidation of pravastatin in hepatocytes, no gene assigned.
- Pravastatin glucuronide [endoplasmic reticulum] → Pravastatin glucuronide [cytosol]. PVSGLUCitr, no gene assigned.
- ATP C10H12N5O13P3 [cytosol] + H2O [cytosol] + Pravastatin glucuronide [cytosol] → ADP C10H12N5O10P2 [cytosol] + H+ [cytosol] + Phosphate [cytosol] + Pravastatin glucuronide [extracellular space]. Efflux of pravastatin glucuronide into bile, no gene assigned.
- Pravastatin glucuronide [cytosol] → Pravastatin glucuronide [extracellular space]. Exit of pravastatin glucuronide into hepatic vein, no gene assigned.
- H+ + 2 NADPH + 2 O2 + Pravastatin → 3'-alpha,5'beta-dihydroxy-pravastatin / 3'-alpha5'beta6'beta-trihydroxy pravastatin + 2 H2O + 2 NADP+ in the endoplasmic reticulum. Conversion of pravastatin to 3-alpha-5-beta-dihydroxy pravastatin in entercoytes, no gene assigned.
- 3'-alpha,5'beta-dihydroxy-pravastatin / 3'-alpha5'beta6'beta-trihydroxy pravastatin [endoplasmic reticulum] → 3'-alpha,5'beta-dihydroxy-pravastatin / 3'-alpha5'beta6'beta-trihydroxy pravastatin [cytosol]. 35DHPVSitr, no gene assigned.
- 3'-alpha,5'beta-dihydroxy-pravastatin / 3'-alpha5'beta6'beta-trihydroxy pravastatin [cytosol] → 3'-alpha,5'beta-dihydroxy-pravastatin / 3'-alpha5'beta6'beta-trihydroxy pravastatin [extracellular space]. 3-alpha-5-beta-dihydroxy pravastatin exit into portal blood, no gene assigned.
- 3'-alpha,5'beta-dihydroxy-pravastatin / 3'-alpha5'beta6'beta-trihydroxy pravastatin [extracellular space] + Bicarbonate [cytosol] → 3'-alpha,5'beta-dihydroxy-pravastatin / 3'-alpha5'beta6'beta-trihydroxy pravastatin [cytosol] + Bicarbonate [extracellular space]. Uptake of 3-alpha-5-beta-dihydroxy pravastatin by hepatocytes, no gene assigned.
- H+ + NADPH + O2 + Pravastatin → 3'-S-hydroxy-pravastatin + H2O + NADP+ in the endoplasmic reticulum. Oxidation of pravastatin to 3-hydroxy pravastatin in hepatocytes, no gene assigned.
- 3'-S-hydroxy-pravastatin [endoplasmic reticulum] → 3'-S-hydroxy-pravastatin [cytosol]. 3HPVSitr, no gene assigned.
- 2 H+ + 2 NADPH + 2 O2 + Pravastatin → Hydrogen peroxide + 2 NADP+ + Triol metabolite of pravastatin in the endoplasmic reticulum. Formation of triol metabolite of pravastatin in hepatocytes, no gene assigned.
- Triol metabolite of pravastatin [endoplasmic reticulum] → Triol metabolite of pravastatin [cytosol]. TRIPVSitr, no gene assigned.
- ATP C10H12N5O13P3 [cytosol] + H2O [cytosol] + Triol metabolite of pravastatin [cytosol] → ADP C10H12N5O10P2 [cytosol] + H+ [cytosol] + Phosphate [cytosol] + Triol metabolite of pravastatin [extracellular space]. Efflux of triol metabolite of pravastatin into bile, no gene assigned.
- Triol metabolite of pravastatin [cytosol] → Triol metabolite of pravastatin [extracellular space]. Exit of triol metabolite of pravastatin into hepatic vein, no gene assigned.
- Pravastatin [cytosol] → Pravastatin [extracellular space]. Pravastatin exit into portal blood, no gene assigned.
- H+ [extracellular space] + Pravastatin [extracellular space] → H+ [cytosol] + Pravastatin [cytosol]. Uptake of pravastatin by enterocytes via proton coupled mechanism, no gene assigned.
- ATP C10H12N5O13P3 [cytosol] + H2O [cytosol] + Simvastatin dihydroxy acid form [cytosol] → ADP C10H12N5O10P2 [cytosol] + H+ [cytosol] + Phosphate [cytosol] + Simvastatin dihydroxy acid form [extracellular space]. Efflux of simvastatin dihydroxy acid form into bile, no gene assigned.
- H2O + Simvastatin-acyl-glucuronide → D-Glucuronate + H+ + Simvastatin dihydroxy acid form in the endoplasmic reticulum. Beta-glucuronidation of simvastatin-acyl-glucuronide to simvastatin dihydroxy acid form, no gene assigned.
- Simvastatin dihydroxy acid form + UDP-D-glucuronate → Simvastatin-acyl-glucuronide + UDP C9H11N2O12P2 in the endoplasmic reticulum. Glucuronidation of the open acid form of simvastatin, no gene assigned.
- Simvastatin-acyl-glucuronide → D-Glucuronate + Simvastatin lactone form in the endoplasmic reticulum. Spontaneous conversion of glucuronide to lactone form of simvastatin, no gene assigned.
- H+ + NADPH + O2 + Simvastatin lactone form → 3',5'-dihydrodiol-simvastatin-lactone form + H2O + NADP+ in the endoplasmic reticulum. Formation of 3,5-dihydrodoil simvastatin, no gene assigned.
- 3',5'-dihydrodiol-simvastatin-lactone form [endoplasmic reticulum] → 3',5'-dihydrodiol-simvastatin-lactone form [cytosol]. 35DSMVitr, no gene assigned.
- ATP C10H12N5O13P3 [cytosol] + H2O [cytosol] + Simvastatin lactone form [cytosol] → ADP C10H12N5O10P2 [cytosol] + H+ [cytosol] + Phosphate [cytosol] + Simvastatin lactone form [extracellular space]. Efflux of simvastatin by P-gp from the enterocytes into lumen, no gene assigned.
- Simvastatin lactone form [extracellular space] → Simvastatin lactone form [cytosol]. Uptake of simvastatin by enterocytes, no gene assigned.
- H2O + Simvastatin lactone form → H+ + Simvastatin dihydroxy acid form in the cytosol. Conversion of simvastatin pro-drug to active form, no gene assigned.
- ATP C10H12N5O13P3 + Simvastatin dihydroxy acid form → AMP C10H12N5O7P + Diphosphate + Simvastatin lactone form in the cytosol. Conversion of open acid form to lactone form of simvastatin, no gene assigned.
- Simvastatin lactone form [cytosol] → Simvastatin lactone form [endoplasmic reticulum]. SMVitr, no gene assigned.
- Simvastatin dihydroxy acid form [cytosol] → Simvastatin dihydroxy acid form [endoplasmic reticulum]. SMVACIDitr, no gene assigned.
- Simvastatin dihydroxy acid form [cytosol] → Simvastatin dihydroxy acid form [extracellular space]. Efflux of simvastatin dihydroxy acid form into hepatic vein, no gene assigned.
- Bicarbonate [cytosol] + Simvastatin lactone form [extracellular space] → Bicarbonate [extracellular space] + Simvastatin lactone form [cytosol]. Uptake of simvastatin by hepatocytes, no gene assigned.
- Tacrolimus [extracellular space] → Tacrolimus [cytosol]. Uptake of tacrolimus by enterocytes, no gene assigned.
- Tacrolimus [cytosol] → Tacrolimus [endoplasmic reticulum]. TACRitr, no gene assigned.
- ATP C10H12N5O13P3 [cytosol] + H2O [cytosol] + Tacrolimus [cytosol] → ADP C10H12N5O10P2 [cytosol] + H+ [cytosol] + Phosphate [cytosol] + Tacrolimus [extracellular space]. Efflux of tacrolimus into intestinal lumen by P-gp, no gene assigned.
- 4-OH-midazolam-glucuronide [endoplasmic reticulum] → 4-OH-midazolam-glucuronide [cytosol]. 4HMDGLUCitr, no gene assigned.
- 4-OH-midazolam [endoplasmic reticulum] → 4-OH-midazolam [cytosol]. 4OHMDZitr, no gene assigned.
- 4-OH-midazolam [cytosol] → 4-OH-midazolam [extracellular space]. Efflux of 4-OH-midazolam into hepatic vein, no gene assigned.
- Midazolam + UDP-D-glucuronate → Midazolam-glucuronide + UDP C9H11N2O12P2 in the endoplasmic reticulum. MDZGLChr, no gene assigned.
- Midazolam-glucuronide [endoplasmic reticulum] → Midazolam-glucuronide [cytosol]. MDZGLCitr, no gene assigned.
- 1'-OH-midazolam [endoplasmic reticulum] → 1'-OH-midazolam [cytosol]. 1OHMDZitr, no gene assigned.
- 1'-OH-midazolam + H+ + NADPH + O2 → 1,4-Dihydroxy-midazolam + H2O + NADP+ in the endoplasmic reticulum. Oxidation of 1-OH-midazolam to 1,4-Dihydroxy-midazolam in hepatocytes, no gene assigned.
- 1'-OH-midazolam + UDP-D-glucuronate → 1'-OH-midazolam-glucuronide + H+ + UDP C9H11N2O12P2 in the endoplasmic reticulum. Glucuronidation of 1-OH-midazolam in enterocytes, no gene assigned.
- 1'-OH-midazolam-glucuronide [endoplasmic reticulum] → 1'-OH-midazolam-glucuronide [cytosol]. 1HMDGLUCitr, no gene assigned.
- H+ + Midazolam + NADPH + O2 → 1'-OH-midazolam + H2O + NADP+ in the endoplasmic reticulum. Oxidation of midazolam to 1-OH-midazolam in hepatocytes, no gene assigned.
- 4-OH-midazolam + UDP-D-glucuronate → 4-OH-midazolam-glucuronide + H+ + UDP C9H11N2O12P2 in the endoplasmic reticulum. Glucuronidation of 4-OH-midazolam in enterocytes, no gene assigned.
- H+ + Midazolam + NADPH + O2 → 4-OH-midazolam + H2O + NADP+ in the endoplasmic reticulum. Oxidation of midazolam to 4-OH-midazolam in hepatocytes, no gene assigned.
- Midazolam [extracellular space] → Midazolam [cytosol]. Uptake of midazolam by enterocytes, no gene assigned.
- ATP C10H12N5O13P3 [cytosol] + H2O [cytosol] + Midazolam [cytosol] → ADP C10H12N5O10P2 [cytosol] + H+ [cytosol] + Midazolam [extracellular space] + Phosphate [cytosol]. Efflux of midazolam by P-gp from the enterocytes into lumen, no gene assigned.
- Midazolam [cytosol] → Midazolam [endoplasmic reticulum]. MDZitr, no gene assigned.

Subsystem: Drug metabolism